Cardiolipin Biosynthesis CL(13:0/i-15:0/a-17:0/18:2(9Z,11Z)) (SMP0272263)

Organism: Mus musculus
Category: Metabolite Pathway / Metabolic

Summary
Cardiolipin (CL) is an important component of the inner mitochondrial membrane where it constitutes about 20% of the total lipid composition. It is essential for the optimal function of numerous enzymes that are involved in mitochondrial energy metabolism (Wikipedia). Cardiolipin biosynthesis occurs mainly in the mitochondria, but there also exists an alternative synthesis route for CDP-diacylglycerol that takes place in the endoplasmic reticulum. This second route may supplement this pathway. All membrane-localized enzymes are coloured dark green in the image. First, dihydroxyacetone phosphate (or glycerone phosphate) from glycolysis is used by the cytosolic enzyme glycerol-3-phosphate dehydrogenase [NAD(+)] to synthesize sn-glycerol 3-phosphate. Second, the mitochondrial outer membrane enzyme glycerol-3-phosphate acyltransferase esterifies an acyl-group to the sn-1 position of sn-glycerol 3-phosphate to form 1-acyl-sn-glycerol 3-phosphate (lysophosphatidic acid or LPA). Third, the enzyme 1-acyl-sn-glycerol-3-phosphate acyltransferase converts LPA into phosphatidic acid (PA or 1,2-diacyl-sn-glycerol 3-phosphate) by esterifying an acyl-group to the sn-2 position of the glycerol backbone. PA is then transferred to the inner mitochondrial membrane to continue cardiolipin synthesis. Fourth, magnesium-dependent phosphatidate cytidylyltransferase catalyzes the conversion of PA into CDP-diacylglycerol. Fifth, CDP-diacylglycerol--glycerol-3-phosphate 3-phosphatidyltransferase synthesizes phosphatidylglycerophosphate (PGP). Sixth, phosphatidylglycerophosphatase and protein-tyrosine phosphatase dephosphorylates PGP to form phosphatidylglycerol (PG). Last, cardiolipin synthase catalyzes the synthesis of cardiolipin by transferring a phosphatidyl group from a second CDP-diacylglycerol to PG. It requires a divalent metal cation cofactor.

References
PMID 3027100, PMID 3755721, PMID 3015943, PMID 1721057, PMID 16682971, PMID 16141072